Model Exported from COBRA Toolbox (emilpaulitz/PCM): Riboflavin metabolism
Organism: an organism or community that the file does not name
12 reactions and 11 genes.

1. FMNH2:NADP+ oxidoreductase, EC 1.5.1.38, 1.5.1.39
   NADP+ + Reduced FMN ⇌ NADPH + H+, proton + FMN; Riboflavin-5-phosphate  (chloroplast)
   Genes: Potri.007G057200 or Potri.005G112900
   Note: Evidence and GPR from Uniprot or BRENDA

2. FMN phosphatase; 3.1.3.102
   H2O, water + FMN; Riboflavin-5-phosphate → Orthophosphate + 2 H+, proton + Riboflavin  (chloroplast)
   Genes: KIW84_033444

3. GTP 7,8-8,9-dihydrolase (diphosphate-forming), EC 3.5.4.25
   4 H2O, water + Guanosine triphosphate ⇌ 2 Orthophosphate + Formate + H+, proton + 2,5-Diamino-6-(5-phospho-D-ribosylamino)pyrimidin-4(3H)-one  (chloroplast)
   Genes: lcl_JAMSHJ010000006.1_prot_KAI5400574.1_7927 or lcl_JAMSHJ010000007.1_prot_KAI5386015.1_3611

4. 5-amino-6-(5-phospho-D-ribitylamino)uracil phosphohydrolase, EC 3.1.3.104
   H2O, water + 5-Amino-6-(5'-phospho-D-ribitylamino)uracil ⇌ Orthophosphate + 2 H+, proton + 5-Amino-6-(1-D-ribitylamino)uracil  (chloroplast)

5. D-ribulose 5-phosphate formate-lyase (L-3,4-dihydroxybutan-2-one 4-phosphate-forming), EC 4.1.99.12
   H+, proton + Ribulose 5-phosphate → Formate + L-3,4-Dihydroxybutan-2-one 4-phosphate  (chloroplast)
   Genes: KIW84_015702 or lcl_JAMSHJ010000006.1_prot_KAI5400574.1_7927 or lcl_JAMSHJ010000007.1_prot_KAI5386015.1_3611

6. lumazine synthase; 2.5.1.78
   5-Amino-6-(1-D-ribitylamino)uracil + L-3,4-Dihydroxybutan-2-one 4-phosphate ⇌ 2 H2O, water + Orthophosphate + 2 H+, proton + 6,7-Dimethyl-8-(D-ribityl)lumazine  (chloroplast)
   Genes: KIW84_051891 or KIW84_072245

7. diaminohydroxyphosphoribosylaminopyrimidine deaminase; 3.5.4.26
   H2O, water + H+, proton + 2,5-Diamino-6-(5-phospho-D-ribosylamino)pyrimidin-4(3H)-one → Ammonia + 5-Amino-6-(5'-phosphoribosylamino)uracil  (chloroplast)

8. aminodioxyphosphoribosylaminopyrimidine reductase; 1.1.1.193
   NADPH + H+, proton + 5-Amino-6-(5'-phosphoribosylamino)uracil → NADP+ + 5-Amino-6-(5'-phospho-D-ribitylamino)uracil  (chloroplast)

9. riboflavin kinase; 2.7.1.26
   Adenosine 5-triphosphate + H+, proton + Riboflavin → Adenosine 5-diphosphate + FMN; Riboflavin-5-phosphate  (chloroplast)
   Genes: lcl_JAMSHJ010000005.1_prot_KAI5413663.1_11456

10. FAD synthase; 2.7.7.2
   Adenosine 5-triphosphate + H+, proton + FMN; Riboflavin-5-phosphate → Diphosphate, Pyrophosphate + FAD; Flavin adenine dinucleotide  (chloroplast)

11. riboflavin synthase; 2.5.1.9
   2 6,7-Dimethyl-8-(D-ribityl)lumazine → 5-Amino-6-(1-D-ribitylamino)uracil + Riboflavin  (chloroplast)
   Genes: KIW84_040043 or KIW84_052915

12. riboflavin transporter
   Riboflavin [chloroplast] → Riboflavin [cytosol]
   Note: Riboflavin produced in chloroplasts and metabolized in plastid, cytosol, mitochondrion according to Sandoval et al 2008 ( 10.1074/jbc.M803416200 )

Genes: lcl_JAMSHJ010000006.1_prot_KAI5400574.1_7927, lcl_JAMSHJ010000007.1_prot_KAI5386015.1_3611, KIW84_015702, KIW84_040043, KIW84_052915, KIW84_051891, KIW84_072245, lcl_JAMSHJ010000005.1_prot_KAI5413663.1_11456, KIW84_033444, Potri.007G057200, Potri.005G112900